# Porphyrin metabolism - Vibrio sp. BS-M-Sm-2
KEGG pathway vibr00860
Organism: Vibrio sp. BS-M-Sm-2
Genes are placed on KEGG's reference pathway by orthology. The organism may not use every step.
Only part of this genome's gene assignments is listed here.
Class: Metabolism > Metabolism of cofactors and vitamins

[Heme biosynthesis, plants and bacteria, glutamate => heme (module M00121, partly present)]
Step 1: L-Glutamate => L-Glutamyl-tRNA(Glu). tRNA(Glu) + L-Glutamate + ATP <=> L-Glutamyl-tRNA(Glu) + Diphosphate + AMP (R05578, EC 6.1.1.17). Catalysed by glutamyl-tRNA synthetase: gltX (ACJ3Y0_04545).
Step 2: L-Glutamyl-tRNA(Glu) => (S)-4-Amino-5-oxopentanoate. L-Glutamyl-tRNA(Glu) + NADPH + H+ <=> (S)-4-Amino-5-oxopentanoate + tRNA(Glu) + NADP+ (R04109, EC 1.2.1.70). Catalysed by glutamyl-tRNA reductase: hemA (ACJ3Y0_04645).
Step 3: (S)-4-Amino-5-oxopentanoate => 5-Aminolevulinate. Reaction R02272.
Step 4: 5-Aminolevulinate => Porphobilinogen. Reaction R00036.
Step 5: Porphobilinogen => Hydroxymethylbilane. 4 Porphobilinogen + H2O <=> Hydroxymethylbilane + 4 Ammonia (R00084, EC 2.5.1.61). Catalysed by hydroxymethylbilane synthase: hemC (ACJ3Y0_09095).
Step 6: Hydroxymethylbilane => Uroporphyrinogen III. Reaction R03165.
Step 7: Uroporphyrinogen III => Coproporphyrinogen III. Uroporphyrinogen III <=> Coproporphyrinogen III + 4 CO2 (R03197, EC 4.1.1.37). Catalysed by uroporphyrinogen decarboxylase: hemE (ACJ3Y0_09525).
Step 8: Coproporphyrinogen III => Protoporphyrinogen IX. Coproporphyrinogen III + 2 S-Adenosyl-L-methionine <=> Protoporphyrinogen IX + 2 CO2 + 2 L-Methionine + 2 5'-Deoxyadenosine (R06895, EC 1.3.98.3). Catalysed by oxygen-independent coproporphyrinogen III oxidase: hemN (ACJ3Y0_07970).
Step 9: Protoporphyrinogen IX => Protoporphyrin. Reaction R03222 or R09489 or R12605.
Step 10: Protoporphyrin => Heme. Reaction R00310.

[Further reactions]
Uroporphyrinogen I => Coproporphyrinogen I. Uroporphyrinogen I <=> Coproporphyrinogen I + 4 CO2 (R04972, EC 4.1.1.37). Catalysed by uroporphyrinogen decarboxylase: hemE.
Heme => Heme O. Heme + H2O + trans,trans-Farnesyl diphosphate <=> Heme O + Diphosphate (R07411, EC 2.5.1.141). Catalysed by heme o synthase: cyoE (ACJ3Y0_03315).
